Transport, extracellular in Citrobacter sp. 30_2 (part 2 of 2)
Subsystem of AGORA 1.03 Citrobacter sp. 30_2, a genome-scale metabolic model of Citrobacter sp. 30_2. It holds 235 reactions and 264 genes.

118. Glycyl-L-methionine transport via ABC system (GLYMETabc)
   ATP [cytosol] + Glycyl-L-methionine [extracellular space] + H2O [cytosol] -> ADP [cytosol] + Glycyl-L-methionine [cytosol] + H+ [cytosol] + phosphate [cytosol]
   Genes: 469595.3.peg.1097 or (469595.3.peg.129 and 469595.3.peg.130 and 469595.3.peg.131 and 469595.3.peg.133) or 469595.3.peg.1486 or 469595.3.peg.1600 or 469595.3.peg.2193 or 469595.3.peg.2254 or 469595.3.peg.3763 or 469595.3.peg.627

119. Glycyl-L-phenylalanine transport via ABC system (GLYPHEabc)
   ATP [cytosol] + Glycylphenylalanine [extracellular space] + H2O [cytosol] -> ADP [cytosol] + Glycylphenylalanine [cytosol] + H+ [cytosol] + phosphate [cytosol]
   Genes: 469595.3.peg.1097 or (469595.3.peg.129 and 469595.3.peg.130 and 469595.3.peg.131 and 469595.3.peg.133) or 469595.3.peg.1486 or 469595.3.peg.1600 or 469595.3.peg.2193 or 469595.3.peg.2254 or 469595.3.peg.3763 or 469595.3.peg.627

120. Glycyl-L-proline transport via ABC system (GLYPROabc)
   ATP [cytosol] + Glycylproline [extracellular space] + H2O [cytosol] -> ADP [cytosol] + Glycylproline [cytosol] + H+ [cytosol] + phosphate [cytosol]
   Genes: 469595.3.peg.1097 or (469595.3.peg.129 and 469595.3.peg.130 and 469595.3.peg.131 and 469595.3.peg.133) or 469595.3.peg.1486 or 469595.3.peg.1600 or 469595.3.peg.2193 or 469595.3.peg.2254 or 469595.3.peg.3763 or 469595.3.peg.627

121. Glycyl-L-tyrosine transport via ABC system (GLYTYRabc)
   ATP [cytosol] + Glycyl-L-tyrosine [extracellular space] + H2O [cytosol] -> ADP [cytosol] + Glycyl-L-tyrosine [cytosol] + H+ [cytosol] + phosphate [cytosol]
   Genes: 469595.3.peg.1097 or (469595.3.peg.129 and 469595.3.peg.130 and 469595.3.peg.131 and 469595.3.peg.133) or 469595.3.peg.1486 or 469595.3.peg.1600 or 469595.3.peg.2193 or 469595.3.peg.2254 or 469595.3.peg.3763 or 469595.3.peg.627

122. Glycine Reversible Transport via Proton Symport (GLYt2r)
   Glycine [extracellular space] + H+ [extracellular space] <-> Glycine [cytosol] + H+ [cytosol]
   Genes: 469595.3.peg.228 or 469595.3.peg.3141 or 469595.3.peg.3317

123. Guanosine Transport in via Proton Symport Reversible (GSNt2r)
   Guanosine [extracellular space] + H+ [extracellular space] <-> Guanosine [cytosol] + H+ [cytosol]
   Genes: 469595.3.peg.1215 or 469595.3.peg.2778

124. H2O Transport via Diffusion (H2Ot)
   H2O [extracellular space] <-> H2O [cytosol]

125. h2s transport (diffusion) (H2St)
   Hydrogen sulfide [extracellular space] <-> Hydrogen sulfide [cytosol]

126. hydrogen transport (H2td)
   Hydrogen [cytosol] <-> Hydrogen [extracellular space]

127. Hexadecanoate transport via proton symport (HDCAt2)
   H+ [extracellular space] + Hexadecanoate (n-C16:0) [extracellular space] -> H+ [cytosol] + Hexadecanoate (n-C16:0) [cytosol]
   Genes: 469595.3.peg.2180 or 469595.3.peg.763

128. Fatty Acid Transport via Diffusion (HDCAtr)
   Hexadecanoate (n-C16:0) [extracellular space] <-> Hexadecanoate (n-C16:0) [cytosol]

129. hexanesulfonate transport via ABC system (HEXSabc)
   ATP [cytosol] + H2O [cytosol] + hexanesulfonate [extracellular space] -> ADP [cytosol] + H+ [cytosol] + hexanesulfonate [cytosol] + phosphate [cytosol]
   Genes: 469595.3.peg.1569 and 469595.3.peg.1570 and 469595.3.peg.1572

130. Mercury (Hg+2) ABC transporter (HG2abc)
   ATP [cytosol] + H2O [cytosol] + Hg2+ [cytosol] -> ADP [cytosol] + H+ [cytosol] + Hg2+ [extracellular space] + phosphate [cytosol]
   Genes: 469595.3.peg.1141 or 469595.3.peg.3692 or 469595.3.peg.4003

131. L-histidine transport via ABC system (HISabc), EC 3.6.3.21
   ATP [cytosol] + H2O [cytosol] + L-histidine [extracellular space] -> ADP [cytosol] + H+ [cytosol] + L-histidine [cytosol] + phosphate [cytosol]
   Genes: 469595.3.peg.732 and 469595.3.peg.733 and 469595.3.peg.734 and 469595.3.peg.736

132. 3- (3-Hydroxyphenyl)Propionate Transport via Proton Symport, Reversible into Caco 2 Cells (HPPPNte)
   3-(3-hydroxy-phenyl)propionate [extracellular space] + H+ [extracellular space] <-> 3-(3-hydroxy-phenyl)propionate [cytosol] + H+ [cytosol]

133. Hypoxanthine transport irreversible (HYXNti)
   Hypoxanthine [extracellular space] -> Hypoxanthine [cytosol]
   Genes: 469595.3.peg.3942

134. L-isoleucine transport via ABC system (ILEabc)
   ATP [cytosol] + H2O [cytosol] + L-isoleucine [extracellular space] -> ADP [cytosol] + H+ [cytosol] + L-isoleucine [cytosol] + phosphate [cytosol]
   Genes: 469595.3.peg.3673 and 469595.3.peg.3674 and 469595.3.peg.3675 and 469595.3.peg.3676

135. L-isoleucine reversible transport via proton symport (ILEt2r)
   H+ [extracellular space] + L-isoleucine [extracellular space] <-> H+ [cytosol] + L-isoleucine [cytosol]
   Genes: 469595.3.peg.1045

136. Indole transport via proton symport, reversible (INDOLEt2r)
   H+ [extracellular space] + Indole [extracellular space] <-> H+ [cytosol] + Indole [cytosol]

137. Inosine Transport in via Proton Symport, Reversible (INSt2)
   H+ [extracellular space] + Inosine [extracellular space] <-> H+ [cytosol] + Inosine [cytosol]
   Genes: 469595.3.peg.1215 or 469595.3.peg.2778 or 469595.3.peg.788

138. isethionate transport via ABC system (ISETACabc)
   ATP [cytosol] + H2O [cytosol] + Isethionic acid [extracellular space] -> ADP [cytosol] + H+ [cytosol] + Isethionic acid [cytosol] + phosphate [cytosol]
   Genes: 469595.3.peg.1569 and 469595.3.peg.1570 and 469595.3.peg.1572

139. Lactose transport via proton symport (LCTSt)
   H+ [extracellular space] + Lactose [extracellular space] <-> H+ [cytosol] + Lactose [cytosol]
   Genes: 469595.3.peg.981

140. L-cysteate transport via ABC system (LCYSTabc)
   L-cysteate(1-) [extracellular space] + ATP [cytosol] + H2O [cytosol] -> L-cysteate(1-) [cytosol] + ADP [cytosol] + H+ [cytosol] + phosphate [cytosol]
   Genes: 469595.3.peg.1569 and 469595.3.peg.1570 and 469595.3.peg.1572

141. L-leucine transport via ABC system (LEUabc)
   ATP [cytosol] + H2O [cytosol] + L-leucine [extracellular space] -> ADP [cytosol] + H+ [cytosol] + L-leucine [cytosol] + phosphate [cytosol]
   Genes: 469595.3.peg.3673 and 469595.3.peg.3674 and 469595.3.peg.3675 and 469595.3.peg.3676 and 469595.3.peg.3677 and 469595.3.peg.3680

142. L-leucine reversible transport via proton symport (LEUt2r)
   H+ [extracellular space] + L-leucine [extracellular space] <-> H+ [cytosol] + L-leucine [cytosol]
   Genes: 469595.3.peg.1045

143. L-Lactate Reversible Transport via Proton Symport (L_LACt2r)
   H+ [extracellular space] + (S)-lactate [extracellular space] <-> H+ [cytosol] + (S)-lactate [cytosol]
   Genes: 469595.3.peg.3224 or 469595.3.peg.3814

144. na1[c]/malate symporter (MALNAt)
   (S)-malate(2-) [extracellular space] + Sodium [extracellular space] <-> (S)-malate(2-) [cytosol] + Sodium [cytosol]
   Genes: 469595.3.peg.2824 or 469595.3.peg.4553

145. maltohexaose transport via ABC system (MALTHXabc)
   ATP [cytosol] + H2O [cytosol] + Maltohexaose [extracellular space] -> ADP [cytosol] + H+ [cytosol] + Maltohexaose [cytosol] + phosphate [cytosol]
   Genes: 469595.3.peg.2938 or 469595.3.peg.3892 or (469595.3.peg.4394 and 469595.3.peg.4395 and 469595.3.peg.4396 and 469595.3.peg.4397 and 469595.3.peg.4398)

146. Maltotriose transport via ABC system (MALTTRabc), EC 3.6.3
   ATP [cytosol] + H2O [cytosol] + maltotriose [extracellular space] -> ADP [cytosol] + H+ [cytosol] + maltotriose [cytosol] + phosphate [cytosol]
   Genes: (469595.3.peg.2938 and 469595.3.peg.4394 and 469595.3.peg.4395 and 469595.3.peg.4396 and 469595.3.peg.4398) or 469595.3.peg.3892 or (469595.3.peg.4394 and 469595.3.peg.4395 and 469595.3.peg.4396 and 469595.3.peg.4397)

147. maltose transport via ABC system (MALTabc), EC 3.6.3.19
   ATP [cytosol] + H2O [cytosol] + Maltose [extracellular space] -> ADP [cytosol] + H+ [cytosol] + Maltose [cytosol] + phosphate [cytosol]
   Genes: 469595.3.peg.2938 or 469595.3.peg.3892 or (469595.3.peg.4394 and 469595.3.peg.4395 and 469595.3.peg.4396 and 469595.3.peg.4397 and 469595.3.peg.4398)

148. maltose transport via PEP:Pyr PTS (MALTpts)
   Maltose [extracellular space] + Phosphoenolpyruvate [cytosol] -> Maltose 6-phosphate [cytosol] + pyruvate [cytosol]
   Genes: (469595.3.peg.2087 and 469595.3.peg.4581) or (469595.3.peg.2087 and 469595.3.peg.806) or (469595.3.peg.2621 and 469595.3.peg.4581) or (469595.3.peg.2621 and 469595.3.peg.806) or 469595.3.peg.3892 or 469595.3.peg.4398

149. L malate transport in via proton symport (MALt2)
   H+ [extracellular space] + (S)-malate(2-) [extracellular space] -> H+ [cytosol] + (S)-malate(2-) [cytosol]
   Genes: 469595.3.peg.2824 or 469595.3.peg.4553

150. Mannose-6-phosphate transport via phosphate antiport (MAN6Pt6_2)
   D-Mannose 6-phosphate [extracellular space] + 2 phosphate [cytosol] -> D-Mannose 6-phosphate [cytosol] + 2 phosphate [extracellular space]
   Genes: 469595.3.peg.3897

151. mannotriose transport via ABC transporter (MANTRabc)
   ATP [cytosol] + H2O [cytosol] + mannotriose (beta-1,4) [extracellular space] -> ADP [cytosol] + H+ [cytosol] + mannotriose (beta-1,4) [cytosol] + phosphate [cytosol]

152. mannose transport via ABC transporter (MANabc)
   ATP [cytosol] + H2O [cytosol] + D-Mannose [extracellular space] -> ADP [cytosol] + H+ [cytosol] + D-Mannose [cytosol] + phosphate [cytosol]

153. D-mannose transport via PEP:Pyr PTS (MANpts)
   D-Mannose [extracellular space] + Phosphoenolpyruvate [cytosol] -> D-Mannose 6-phosphate [cytosol] + pyruvate [cytosol]
   Genes: (469595.3.peg.243 and 469595.3.peg.244 and 469595.3.peg.245 and 469595.3.peg.806) or (469595.3.peg.243 and 469595.3.peg.244 and 469595.3.peg.4581)

154. Melibiose transport in via symport, reversible (MELIBt2r)
   H+ [extracellular space] + Melibiose [extracellular space] <-> H+ [cytosol] + Melibiose [cytosol]
   Genes: 469595.3.peg.4480

155. L-methionyl-L-alanine transport via ABC system (METALAabc)
   ATP [cytosol] + H2O [cytosol] + L-methionyl-L-alanine [extracellular space] -> ADP [cytosol] + H+ [cytosol] + L-methionyl-L-alanine [cytosol] + phosphate [cytosol]
   Genes: 469595.3.peg.1097 or (469595.3.peg.129 and 469595.3.peg.130 and 469595.3.peg.131 and 469595.3.peg.133) or 469595.3.peg.1486 or 469595.3.peg.1600 or 469595.3.peg.2193 or 469595.3.peg.2254 or 469595.3.peg.3763 or 469595.3.peg.627

156. D-methionine transport via ABC system (METDabc)
   ATP [cytosol] + H2O [cytosol] + D-Methionine [extracellular space] -> ADP [cytosol] + H+ [cytosol] + D-Methionine [cytosol] + phosphate [cytosol]
   Genes: (469595.3.peg.1162 and 469595.3.peg.1164) or (469595.3.peg.1987 and 469595.3.peg.1988) or (469595.3.peg.3514 and 469595.3.peg.3515) or 469595.3.peg.3883

157. L-methionine S-oxide transport via ABC system (METSOX1abc)
   ATP [cytosol] + H2O [cytosol] + L-Methionine Sulfoxide [extracellular space] -> ADP [cytosol] + H+ [cytosol] + L-Methionine Sulfoxide [cytosol] + phosphate [cytosol]
   Genes: (469595.3.peg.1162 and 469595.3.peg.1164) or (469595.3.peg.1987 and 469595.3.peg.1988) or (469595.3.peg.3514 and 469595.3.peg.3515) or 469595.3.peg.3883

158. L-methionine-S-oxide reductase, reversible (METSOXR1r)
   L-Methionine Sulfoxide + Reduced thioredoxin <-> H2O + L-methionine + Oxidized thioredoxin  (cytosol)
   Genes: 469595.3.peg.3153

159. L-methionine R-oxide transport via ABC system (METSOX2abc)
   ATP [cytosol] + H2O [cytosol] + L-methionine-R-sulfoxide [extracellular space] -> ADP [cytosol] + H+ [cytosol] + L-methionine-R-sulfoxide [cytosol] + phosphate [cytosol]
   Genes: (469595.3.peg.1162 and 469595.3.peg.1164) or (469595.3.peg.1987 and 469595.3.peg.1988) or (469595.3.peg.3514 and 469595.3.peg.3515) or 469595.3.peg.3883

160. L-methionine transport via ABC system (METabc)
   ATP [cytosol] + H2O [cytosol] + L-methionine [extracellular space] -> ADP [cytosol] + H+ [cytosol] + L-methionine [cytosol] + phosphate [cytosol]
   Genes: (469595.3.peg.1162 and 469595.3.peg.1164) or (469595.3.peg.1987 and 469595.3.peg.1988) or (469595.3.peg.3514 and 469595.3.peg.3515) or 469595.3.peg.3883

161. mannitol transport via PEP:Pyr PTS (MNLpts)
   D-Mannitol [extracellular space] + Phosphoenolpyruvate [cytosol] -> D-Mannitol 1-phosphate [cytosol] + pyruvate [cytosol]
   Genes: (469595.3.peg.3809 and 469595.3.peg.4581) or (469595.3.peg.3809 and 469595.3.peg.806)

162. manganese transport via ABC system (MNabc), EC 3.6.3.35
   ATP [cytosol] + H2O [cytosol] + Mn2+ [extracellular space] -> ADP [cytosol] + H+ [cytosol] + Mn2+ [cytosol] + phosphate [cytosol]
   Genes: 469595.3.peg.2569 and 469595.3.peg.2570 and 469595.3.peg.2571 and 469595.3.peg.2572

163. manganese transport in via proton symport (MNt2)
   H+ [extracellular space] + Mn2+ [extracellular space] -> H+ [cytosol] + Mn2+ [cytosol]
   Genes: 469595.3.peg.787

164. MOPS transport via ABC system (MOPSabc)
   ATP [cytosol] + H2O [cytosol] + 3-(n-Morpholino)Propanesulfonic Acid [extracellular space] -> ADP [cytosol] + H+ [cytosol] + 3-(n-Morpholino)Propanesulfonic Acid [cytosol] + phosphate [cytosol]
   Genes: 469595.3.peg.1569 and 469595.3.peg.1570 and 469595.3.peg.1572

165. methanesulfonate transport via ABC system (periplasm) (MSO3abc)
   ATP [cytosol] + H2O [cytosol] + methanesulfonate [extracellular space] -> ADP [cytosol] + H+ [cytosol] + methanesulfonate [cytosol] + phosphate [cytosol]
   Genes: 469595.3.peg.1569 and 469595.3.peg.1570 and 469595.3.peg.1572

166. Nicotinic acid transport by proton symport reversible (NACt2r)
   H+ [cytosol] + Nicotinate [cytosol] <-> H+ [extracellular space] + Nicotinate [extracellular space]

167. sodium transport out via proton antiport (NAt3)
   H+ [extracellular space] + Sodium [cytosol] -> H+ [cytosol] + Sodium [extracellular space]
   Genes: (469595.3.peg.2472 and 469595.3.peg.4275) or 469595.3.peg.3326 or 469595.3.peg.4275

168. Transport of Ammonium ion (NH4tb)
   Ammonium [extracellular space] <-> Ammonium [cytosol]
   Genes: 469595.3.peg.1104

169. nickel transport via ABC system (NIabc), EC 3.6.3.24
   ATP [cytosol] + H2O [cytosol] + nickel [extracellular space] -> ADP [cytosol] + H+ [cytosol] + nickel [cytosol] + phosphate [cytosol]
   Genes: 469595.3.peg.2098

170. NMN permease (NMNP)
   NMN [extracellular space] -> NMN [cytosol]
   Genes: 469595.3.peg.1402

171. nitrate transport via ABC system (NO3abc)
   ATP [cytosol] + H2O [cytosol] + Nitrate [extracellular space] -> ADP [cytosol] + H+ [cytosol] + Nitrate [cytosol] + phosphate [cytosol]
   Genes: CSAG_01577 and CSAG_01576 and CSAG_01575

172. nitrate transport in via proton symport (NO3t2)
   H+ [extracellular space] + Nitrate [extracellular space] -> H+ [cytosol] + Nitrate [cytosol]
   Genes: 469595.3.peg.147 or 469595.3.peg.2221

173. O2 Transport (Diffusion) (O2t)
   O2 [extracellular space] <-> O2 [cytosol]

174. Octadecanoate transport via proton symport (OCDCAt2)
   H+ [extracellular space] + octadecanoate (n-C18:0) [extracellular space] -> H+ [cytosol] + octadecanoate (n-C18:0) [cytosol]
   Genes: 469595.3.peg.2180 or 469595.3.peg.763

175. Fatty Acid Transport via Diffusion (OCDCAtr)
   octadecanoate (n-C18:0) [extracellular space] <-> octadecanoate (n-C18:0) [cytosol]

176. Lead (Pb+2) ABC transporter (PBt)
   ATP [cytosol] + H2O [cytosol] + Lead [cytosol] -> ADP [cytosol] + H+ [cytosol] + Lead [extracellular space] + phosphate [cytosol]
   Genes: 469595.3.peg.1141 or 469595.3.peg.3692 or 469595.3.peg.4003

177. L-phenylalanine reversible transport via proton symport (PHEt2r)
   H+ [extracellular space] + L-phenylalanine [extracellular space] <-> H+ [cytosol] + L-phenylalanine [cytosol]
   Genes: 469595.3.peg.1214 and 469595.3.peg.3424

178. phosphate transport via ABC system (PIabc), EC 3.6.3.27
   ATP [cytosol] + H2O [cytosol] + phosphate [extracellular space] -> ADP [cytosol] + H+ [cytosol] + 2 phosphate [cytosol]
   Genes: 469595.3.peg.3945 and 469595.3.peg.3946 and 469595.3.peg.3947 and 469595.3.peg.3948

179. Transport of Orthophosphate (PIt6b)
   H+ [extracellular space] + phosphate [extracellular space] <-> H+ [cytosol] + phosphate [cytosol]
   Genes: 469595.3.peg.3725

180. PIt7ir
   3 Sodium [extracellular space] + phosphate [extracellular space] -> 3 Sodium [cytosol] + phosphate [cytosol]
   Genes: 469595.3.peg.4365

181. Pantothenate sodium symporter (PNTOt4)
   Sodium [extracellular space] + (R)-Pantothenate [extracellular space] -> Sodium [cytosol] + (R)-Pantothenate [cytosol]
   Genes: 469595.3.peg.3056

182. Diphosphate export via proton symport (PPIt2e)
   H+ [cytosol] + Diphosphate [cytosol] -> H+ [extracellular space] + Diphosphate [extracellular space]
   Genes: 469595.3.peg.3725

183. 3-phenylpropionate transport via proton symport, reversible (PPPNt2r)
   H+ [extracellular space] + Phenylpropanoate [extracellular space] <-> H+ [cytosol] + Phenylpropanoate [cytosol]
   Genes: 469595.3.peg.918

184. Putrescine-ABC transport (PTRCabc), EC 3.6.3.31
   ATP [cytosol] + H2O [cytosol] + Putrescine [extracellular space] -> ADP [cytosol] + H+ [cytosol] + phosphate [cytosol] + Putrescine [cytosol]
   Genes: (469595.3.peg.1512 and 469595.3.peg.1513 and 469595.3.peg.1514 and 469595.3.peg.1781 and 469595.3.peg.1782 and 469595.3.peg.1783 and 469595.3.peg.1784) or (469595.3.peg.1512 and 469595.3.peg.1513 and 469595.3.peg.1514 and 469595.3.peg.2262 and 469595.3.peg.2263 and 469595.3.peg.2264 and 469595.3.peg.2265)

185. Transport of Pyridoxamine via Diffusion (PYDAMtr)
   Pyridoxamine [extracellular space] <-> Pyridoxamine [cytosol]
   Genes: 469595.3.peg.2068 or 469595.3.peg.3222 or 469595.3.peg.809

186. Transport of Pyridoxine via Diffusion (PYDXNtr)
   Pyridoxine [extracellular space] <-> Pyridoxine [cytosol]
   Genes: 469595.3.peg.2068 or 469595.3.peg.3222 or 469595.3.peg.809

187. Transport of Pyridoxal (PYDXtr)
   Pyridoxal [extracellular space] <-> Pyridoxal [cytosol]
   Genes: 469595.3.peg.2068 or 469595.3.peg.3222 or 469595.3.peg.809

188. L-rhamnose transport via proton symport (RMNt2)
   H+ [extracellular space] + L-Rhamnose [extracellular space] <-> H+ [cytosol] + L-Rhamnose [cytosol]
   Genes: 469595.3.peg.4537

189. D sorbitol transport via PEPPyr PTS (SBTpts)
   Phosphoenolpyruvate [cytosol] + D-glucitol [extracellular space] -> pyruvate [cytosol] + D-Sorbitol 6-phosphate [cytosol]
   Genes: (469595.3.peg.2535 and 469595.3.peg.2536 and 469595.3.peg.2537 and 469595.3.peg.4581) or (469595.3.peg.2535 and 469595.3.peg.2536 and 469595.3.peg.2537 and 469595.3.peg.806)

190. L-serine reversible transport via proton symport (SERt2r)
   H+ [extracellular space] + L-serine [extracellular space] <-> H+ [cytosol] + L-serine [cytosol]
   Genes: 469595.3.peg.2640 or 469595.3.peg.2692 or 469595.3.peg.2922 or 469595.3.peg.3141 or 469595.3.peg.3757

191. spermidine transport via ABC system (SPMDabc), EC 3.6.3.31
   ATP [cytosol] + H2O [cytosol] + Spermidine [extracellular space] -> ADP [cytosol] + H+ [cytosol] + phosphate [cytosol] + Spermidine [cytosol]
   Genes: (469595.3.peg.1512 and 469595.3.peg.1513 and 469595.3.peg.1514 and 469595.3.peg.1781 and 469595.3.peg.1782 and 469595.3.peg.1783 and 469595.3.peg.1784) or (469595.3.peg.1512 and 469595.3.peg.1513 and 469595.3.peg.1514 and 469595.3.peg.2262 and 469595.3.peg.2263 and 469595.3.peg.2264 and 469595.3.peg.2265)

192. stachyose transport via ABC system (import) (STYSabc)
   ATP [cytosol] + H2O [cytosol] + Stachyose [extracellular space] -> ADP [cytosol] + H+ [cytosol] + phosphate [cytosol] + Stachyose [cytosol]

193. sucrose transport in via proton symport (SUCRt2)
   H+ [extracellular space] + Sucrose [extracellular space] -> H+ [cytosol] + Sucrose [cytosol]

194. sulfoacetate transport via ABC system (SULFACabc)
   ATP [cytosol] + H2O [cytosol] + sulfoacetate [extracellular space] -> ADP [cytosol] + H+ [cytosol] + phosphate [cytosol] + sulfoacetate [cytosol]
   Genes: 469595.3.peg.1569 and 469595.3.peg.1570 and 469595.3.peg.1572

195. taurine transport via ABC system (TAURabc), EC 3.6.3.36
   ATP [cytosol] + H2O [cytosol] + Taurine [extracellular space] -> ADP [cytosol] + H+ [cytosol] + phosphate [cytosol] + Taurine [cytosol]
   Genes: (469595.3.peg.1008 and 469595.3.peg.1009 and 469595.3.peg.1010) or (469595.3.peg.1569 and 469595.3.peg.1570 and 469595.3.peg.1572)

196. Thymidine Transport in via Proton Symport Reversible (THMDt2r)
   H+ [extracellular space] + Thymidine [extracellular space] <-> H+ [cytosol] + Thymidine [cytosol]
   Genes: 469595.3.peg.1215 or 469595.3.peg.2778 or 469595.3.peg.788

197. thiamine transport via ABC system (THMabc)
   ATP [cytosol] + H2O [cytosol] + Thiamin [extracellular space] -> ADP [cytosol] + H+ [cytosol] + phosphate [cytosol] + Thiamin [cytosol]
   Genes: 469595.3.peg.3375 and 469595.3.peg.3376 and 469595.3.peg.3377

198. L-threonine reversible transport via proton symport (THRt2r)
   H+ [extracellular space] + L-threonine [extracellular space] <-> H+ [cytosol] + L-threonine [cytosol]
   Genes: 469595.3.peg.2927

199. trehalose transport via PEP:Pyr PTS (TREpts), EC 2.7.1.69
   Phosphoenolpyruvate [cytosol] + Trehalose [extracellular space] -> pyruvate [cytosol] + alpha,alpha-Trehalose 6-phosphate [cytosol]
   Genes: (469595.3.peg.3183 and 469595.3.peg.4581) or (469595.3.peg.3183 and 469595.3.peg.806)

200. L-tryptophan reversible transport via proton symport (TRPt2r)
   H+ [extracellular space] + L-tryptophan [extracellular space] <-> H+ [cytosol] + L-tryptophan [cytosol]
   Genes: 469595.3.peg.2964 or 469595.3.peg.3221 or 469595.3.peg.3424

201. thiosulfate transport via ABC system (TSULabc), EC 3.6.3.25
   ATP [cytosol] + H2O [cytosol] + thiosulfate(2-) [extracellular space] -> ADP [cytosol] + H+ [cytosol] + phosphate [cytosol] + thiosulfate(2-) [cytosol]
   Genes: 469595.3.peg.813 and 469595.3.peg.816

202. Tetradecanoate transport via proton symport (TTDCAt2)
   H+ [extracellular space] + tetradecanoate (n-C14:0) [extracellular space] -> H+ [cytosol] + tetradecanoate (n-C14:0) [cytosol]
   Genes: 469595.3.peg.2180 or 469595.3.peg.763

203. Tetradecanoate (Transport) (TTDCAtr)
   tetradecanoate (n-C14:0) [extracellular space] <-> tetradecanoate (n-C14:0) [cytosol]

204. L-tyrosine reversible transport via proton symport (TYRt2r)
   H+ [extracellular space] + L-tyrosine [extracellular space] <-> H+ [cytosol] + L-tyrosine [cytosol]
   Genes: 469595.3.peg.337 or 469595.3.peg.3424

205. uracil transport in via proton symport (URAt2)
   H+ [extracellular space] + uracil [extracellular space] -> H+ [cytosol] + uracil [cytosol]
   Genes: 469595.3.peg.867

206. Urea Transport via Facilitate Diffusion (UREAt)
   Urea [extracellular space] <-> Urea [cytosol]

207. Uridine Transport in via Proton Symport Reversible (URIt2r)
   H+ [extracellular space] + Uridine [extracellular space] <-> H+ [cytosol] + Uridine [cytosol]
   Genes: 469595.3.peg.1215 or 469595.3.peg.2778 or 469595.3.peg.788

208. L-valine transport via ABC system (VALabc)
   ATP [cytosol] + H2O [cytosol] + L-valine [extracellular space] -> ADP [cytosol] + H+ [cytosol] + phosphate [cytosol] + L-valine [cytosol]
   Genes: 469595.3.peg.3673 and 469595.3.peg.3674 and 469595.3.peg.3675 and 469595.3.peg.3676

209. L-valine reversible transport via proton symport (VALt2r)
   H+ [extracellular space] + L-valine [extracellular space] <-> H+ [cytosol] + L-valine [cytosol]
   Genes: 469595.3.peg.1045

210. xanthine transport in via proton symport (XANt2)
   H+ [extracellular space] + Xanthine [extracellular space] -> H+ [cytosol] + Xanthine [cytosol]
   Genes: 469595.3.peg.3859

211. Xanthosine transport via proton symport (periplasm) (XTSNt2r)
   H+ [extracellular space] + xanthosine [extracellular space] <-> H+ [cytosol] + xanthosine [cytosol]
   Genes: 469595.3.peg.792

212. D-xylose transport via ABC system (XYLabc)
   ATP [cytosol] + H2O [cytosol] + aldehydo-D-xylose [extracellular space] -> ADP [cytosol] + H+ [cytosol] + phosphate [cytosol] + aldehydo-D-xylose [cytosol]

213. D-Xylose Reversible Transport (XYLt)
   aldehydo-D-xylose [extracellular space] <-> aldehydo-D-xylose [cytosol]
   Genes: (469595.3.peg.2685 and 469595.3.peg.3869) or 469595.3.peg.2758 or 469595.3.peg.3329 or 469595.3.peg.4393

214. Major Facilitator (Mfs) Tcdb:2.A.18.6.3 (r1144)
   L-glutamate(1-) [extracellular space] + Sodium [extracellular space] -> L-glutamate(1-) [cytosol] + Sodium [cytosol]
   Genes: 469595.3.peg.3858

215. Major Facilitator(MFS) TCDB:2.A.1.14.6 (r2137)
   Chloride [extracellular space] <-> Chloride [cytosol]
   Genes: 469595.3.peg.4288 or 469595.3.peg.783

216. Copper transport via ABC system (Cuabc), EC 3.6.3.4
   ATP [cytosol] + Cu2+ [extracellular space] + H2O [cytosol] -> ADP [cytosol] + Cu2+ [cytosol] + H+ [cytosol] + phosphate [cytosol]
   Genes: 469595.3.peg.1141 or 469595.3.peg.3692 or 469595.3.peg.4003

217. Copper export via ATPase (Cut1), EC 3.6.3, 3.6.3.4
   ATP [cytosol] + Cu2+ [cytosol] + H2O [cytosol] -> ADP [cytosol] + Cu2+ [extracellular space] + H+ [cytosol] + phosphate [cytosol]
   Genes: 469595.3.peg.1141 or 469595.3.peg.3692 or 469595.3.peg.4003

218. L-lysine transport via ABC system (LYSabc), EC 3.6.3.21
   ATP [cytosol] + H2O [cytosol] + L-lysinium(1+) [extracellular space] -> ADP [cytosol] + H+ [cytosol] + L-lysinium(1+) [cytosol] + phosphate [cytosol]
   Genes: 469595.3.peg.737

219. L-lysine reversible transport via proton symport (LYSt2r)
   H+ [extracellular space] + L-lysinium(1+) [extracellular space] <-> H+ [cytosol] + L-lysinium(1+) [cytosol]
   Genes: 469595.3.peg.600 or 469595.3.peg.998

220. L-lysine transport out via proton antiport (cytoplasm to extracellular) (LYSt3)
   H+ [extracellular space] + L-lysinium(1+) [cytosol] -> H+ [cytosol] + L-lysinium(1+) [extracellular space]
   Genes: 469595.3.peg.104 or 469595.3.peg.958

221. magnesium transport via ABC system (MG2abc), EC 3.6.3.2
   ATP [cytosol] + H2O [cytosol] + magnesium [extracellular space] -> ADP [cytosol] + H+ [cytosol] + magnesium [cytosol] + phosphate [cytosol]

222. magnesium transport in/out via permease (no H+) (MGt5)
   magnesium [cytosol] <-> magnesium [extracellular space]
   Genes: 469595.3.peg.4644 or 469595.3.peg.656

223. nitrite transport in via proton symport, irreversible (NO2t2)
   H+ [extracellular space] + Nitrite [extracellular space] -> H+ [cytosol] + Nitrite [cytosol]
   Genes: 469595.3.peg.147 or 469595.3.peg.2221

224. nitrate transport in via nitrite antiport (NO3t7)
   Nitrite [cytosol] + Nitrate [extracellular space] -> Nitrite [extracellular space] + Nitrate [cytosol]
   Genes: CSAG_01362 or CSAG_01569

225. propionate transporter, irreversible (PPAt2)
   propionate [cytosol] -> propionate [extracellular space]

226. propionate transport in via proton symport irreversible (PPAt2i)
   H+ [extracellular space] + propionate [extracellular space] -> H+ [cytosol] + propionate [cytosol]

227. Propionate transport via proton symport reversible (PPAt2r)
   H+ [cytosol] + propionate [cytosol] <-> H+ [extracellular space] + propionate [extracellular space]

228. L-proline transport via ABC system (PROabc)
   ATP [cytosol] + H2O [cytosol] + L-proline [extracellular space] -> ADP [cytosol] + H+ [cytosol] + phosphate [cytosol] + L-proline [cytosol]
   Genes: 469595.3.peg.2515 and 469595.3.peg.2517

229. L-Proline Reversible Transport via Proton Symport (PROt2r)
   H+ [extracellular space] + L-proline [extracellular space] <-> H+ [cytosol] + L-proline [cytosol]
   Genes: 469595.3.peg.3320 or 469595.3.peg.4470

230. L-proline export via diffusion (PROte)
   L-proline [cytosol] -> L-proline [extracellular space]
   Genes: 469595.3.peg.3320 or 469595.3.peg.4470

231. Na+/Proline-L Symporter (PROt4)
   Sodium [extracellular space] + L-proline [extracellular space] -> Sodium [cytosol] + L-proline [cytosol]
   Genes: 469595.3.peg.1633

232. D-ribose transport out via ABC system (RIBABCte)
   ATP [cytosol] + H2O [cytosol] + D-ribose [cytosol] -> ADP [cytosol] + H+ [cytosol] + phosphate [cytosol] + D-ribose [extracellular space]
   Genes: (469595.3.peg.1230 and 469595.3.peg.1231) or (469595.3.peg.3968 and 469595.3.peg.3969 and 469595.3.peg.3970 and 469595.3.peg.3971) or (469595.3.peg.4445 and 469595.3.peg.4446 and 469595.3.peg.4447) or 469595.3.peg.913

233. D-ribose transport via ABC system (RIBabc), EC 3.6.3.17
   ATP [cytosol] + H2O [cytosol] + D-ribose [extracellular space] -> ADP [cytosol] + H+ [cytosol] + phosphate [cytosol] + D-ribose [cytosol]
   Genes: (469595.3.peg.1230 and 469595.3.peg.1231) or (469595.3.peg.3968 and 469595.3.peg.3969 and 469595.3.peg.3970 and 469595.3.peg.3971) or (469595.3.peg.4445 and 469595.3.peg.4446 and 469595.3.peg.4447) or 469595.3.peg.913

234. sulfate transport in via proton symport (SO4t2)
   H+ [extracellular space] + sulfate [extracellular space] <-> H+ [cytosol] + sulfate [cytosol]
   Genes: 469595.3.peg.4147 or 469595.3.peg.655

235. Active Transport (r1162)
   ATP [cytosol] + H2O [cytosol] + sulfate [cytosol] -> ADP [cytosol] + H+ [cytosol] + phosphate [cytosol] + sulfate [extracellular space]
   Genes: 469595.3.peg.802 or (469595.3.peg.813 and 469595.3.peg.814 and 469595.3.peg.815 and 469595.3.peg.816)